One subsystem of Path2Models BMID000000141424, a genome-scale metabolic model of Stigmatella aurantiaca (strain DW4/3-1): 21 reactions and 32 genes.
The model assigns no subsystems; reactions are grouped by the KEGG pathway of their KEGG reaction, so a group may be only a fragment of its pathway. Arrows are two-way because the pipeline did not curate directions.

1. 4-imidazolone-5-propanoate amidohydrolase, EC 3.5.2.7
   H(+) + H2O + 4-Imidazolone-5-propanoate <=> H(+) + N-formimidoyl-L-glutamate(1-)  (intracellular)
   Genes: STAUR_4727 or MetaCyc_GCZI_4727_MONOMER

2. N-Formimino-L-glutamate formiminohydrolase, EC 3.5.3.8
   H2O + N-formimidoyl-L-glutamate(1-) <=> formamide + L-glutamate  (intracellular)

3. 5-Amino-2-oxopentanoate:2-oxoglutarate aminotransferase, EC 2.6.1.9
   3-(imidazol-4-yl)-2-oxopropyl phosphate(2-) + L-glutamate <=> L-histidinol phosphate(1-) + 2-oxoglutarate  (intracellular)
   Genes: STAUR_4684 or STAUR_4869 or MetaCyc_GCZI_4869_MONOMER or MetaCyc_GCZI_4684_MONOMER

4. R00270
   H(+) + H2O + 4-oxoglutaramate <=> H(+) + NH4(+) + 2-oxoglutarate  (intracellular)

5. L-histidine ammonia-lyase (urocanate-forming), EC 4.3.1.3
   NH4(+) + trans-urocanate <=> L-histidine zwitterion  (intracellular)
   Genes: STAUR_3990 or STAUR_7731 or MetaCyc_GCZI_3990_MONOMER

6. L-histidine carboxy-lyase (histamine-forming), EC 4.1.1.22, 4.1.1.28
   H(+) + L-histidine zwitterion <=> CO(2) + histaminium  (intracellular)
   Genes: STAUR_7203

7. L-histidinal:NAD+ oxidoreductase, EC 1.1.1.23
   H2O + L-histidinal + NAD(+) <=> 2 H(+) + NADH(2-) + L-histidine zwitterion  (intracellular)
   Genes: STAUR_4685 or MetaCyc_GCZI_4685_MONOMER

8. Imidazole acetaldehyde:NAD+ oxidoreductase, EC 1.2.1.3
   2 H(+) + NADH(2-) + imidazole-4-acetate <=> imidazole-4-acetaldehyde + H2O + NAD(+)  (intracellular)
   Genes: STAUR_2162 or STAUR_7780 or STAUR_7781

9. L-Histidinol:NAD+ oxidoreductase, EC 1.1.1.23
   H(+) + NADH(2-) + L-histidinal <=> L-histidinol(1+) + NAD(+)  (intracellular)
   Genes: STAUR_4685 or MetaCyc_GCZI_4685_MONOMER

10. L-Histidinol-phosphate phosphohydrolase, EC 3.1.3.15
   L-histidinol(1+) + phosphate <=> L-histidinol phosphate(1-) + H2O  (intracellular)
   Genes: MetaCyc_GCZI_5876_MONOMER

11. N-Methylhistamine:oxygen oxidoreductase (deaminating) (copper-containing), EC 1.4.3.4
   H2O + N(tele)-methylhistaminium + dioxygen <=> NH4(+) + hydrogen peroxide + 1-methylimidazole-4-acetaldehyde  (intracellular)
   Genes: STAUR_0502

12. N-Formimino-L-glutamate iminohydrolase, EC 3.5.3.13
   H2O + N-formimidoyl-L-glutamate(1-) <=> N-formyl-L-glutamate(2-) + NH4(+)  (intracellular)
   Genes: MetaCyc_GCZI_6994_MONOMER

13. N-Formyl-L-glutamate amidohydrolase, EC 3.5.1.68
   formate + L-glutamate <=> N-formyl-L-glutamate(2-) + H2O  (intracellular)
   Genes: MetaCyc_GCZI_6828_MONOMER

14. R04558, EC 2.4.2.-, 4.1.3.-
   H(+) + D-erythro-1-(imidazol-4-yl)glycerol 3-phosphate(2-) + 5-amino-1-(5-phospho-D-ribosyl)imidazole-4-carboxamide(2-) + L-glutamate <=> 5-[(5-phospho-1-deoxy-D-ribulos-1-ylimino)methylamino]-1-(5-phospho-D-ribosyl)imidazole-4-carboxamide + L-glutamine zwitterion  (intracellular)
   Genes: STAUR_4680 or STAUR_4683 or MetaCyc_GCZI_4680_MONOMER

15. N-(5'-Phospho-D-ribosylformimino)-5-amino-1- (5''-phospho-D-ribosyl)-4-imidazolecarboxamide ketol-isomerase, EC 5.3.1.16
   1-(5-phospho-D-ribosyl)-5-[(5-phospho-D-ribosylamino)methylideneamino]imidazole-4-carboxamide(4-) <=> 5-[(5-phospho-1-deoxy-D-ribulos-1-ylimino)methylamino]-1-(5-phospho-D-ribosyl)imidazole-4-carboxamide  (intracellular)
   Genes: STAUR_4682 or MetaCyc_GCZI_4682_MONOMER

16. 4,5-Dihydro-4-oxo-5-imidazolepropanoate hydro-lyase, EC 4.2.1.49
   H(+) + 4-Imidazolone-5-propanoate <=> H(+) + H2O + trans-urocanate  (intracellular)
   Genes: STAUR_4725 or MetaCyc_GCZI_4725_MONOMER

17. 1-(5-phospho-D-ribosyl)-ATP:diphosphate phospho-alpha-D-ribosyl-transferase, EC 2.4.2.17
   ATP + 5-phosphoribosyl diphosphate <=> diphosphate(3-) + 1-(5-phospho-D-ribosyl)-ATP  (intracellular)
   Genes: STAUR_4686 or MetaCyc_GCZI_4686_MONOMER

18. Phosphoribosyl-ATP pyrophosphohydrolase, EC 3.6.1.31
   H(+) + diphosphate(3-) + 1-(5-phosphoribosyl)-5'-AMP <=> 1-(5-phospho-D-ribosyl)-ATP + H2O  (intracellular)
   Genes: STAUR_4679

19. D-erythro-1-(Imidazol-4-yl)glycerol 3-phosphate hydro-lyase, EC 4.2.1.19
   3-(imidazol-4-yl)-2-oxopropyl phosphate(2-) + H2O <=> D-erythro-1-(imidazol-4-yl)glycerol 3-phosphate(2-)  (intracellular)
   Genes: STAUR_4681 or MetaCyc_GCZI_4681_MONOMER

20. 1-(5-phospho-D-ribosyl)-AMP 1,6-hydrolase, EC 3.5.4.19
   1-(5-phospho-D-ribosyl)-5-[(5-phospho-D-ribosylamino)methylideneamino]imidazole-4-carboxamide(4-) <=> 1-(5-phosphoribosyl)-5'-AMP + H2O  (intracellular)
   Genes: STAUR_4679 or MetaCyc_GCZI_4679_MONOMER

21. R04282
   H(+) + H2O + 4-Imidazolone-5-propanoate <=> H(+) + formyl-isoglutamine  (intracellular)

Subsystem: Histidine metabolism